One subsystem of KBase model GCF_001262715.1, a genome-scale metabolic model of Spiroplasma turonicum: 3 reactions.
The model file names no subsystems; reactions are grouped by the subsystem or pathway that their identifiers have in BiGG, VMH, KEGG or MetaCyc, so a group may be only a fragment of its pathway.

1. Fatty acid oxidation (double bond on odd num. carbon), peroxisomal
   6 NADH + 7 Acetyl-CoA + 5 H2O2 + 7 H+ → 6 H2O + 6 NAD + 5 O2 + 6 CoA + Tetradecenoyl-CoA  (cytosol)

2. Fatty acid oxidation (double bond on odd num. carbon), peroxisomal
   8 NADH + 9 Acetyl-CoA + 7 H2O2 + 9 H+ → 8 H2O + 8 NAD + 7 O2 + 8 CoA + Octadecenoyl-CoA  (cytosol)

3. Acetyl-CoA:acetyl-CoA C-acetyltransferase, EC 2.3.1.9
   2 Acetyl-CoA → CoA + Acetoacetyl-CoA  (cytosol)

Subsystem: Fatty Acid Degradation